Limonene and pinene degradation in Staphylococcus aureus 08BA02176
Subsystem of 1229492.3 (emmamglass/PATHGENN), a genome-scale metabolic model of Staphylococcus aureus 08BA02176. It holds 6 reactions and 10 genes.
The model file names no subsystems; reactions are grouped by the subsystem or pathway that their identifiers have in BiGG, VMH, KEGG or MetaCyc, so a group may be only a fragment of its pathway.
Identifiers like mmal:CKJ54_11660 are KEGG genes, often of other species, which seem to stand in for this genome's matching genes.

- (+)-Limonene + NADPH + O2 + H+ -> Limonene oxide + H2O + NADP in the cytosol. limonene,NADPH:oxygen oxidoreductase (EC 1.14.13.107), encoded by mmal:CKJ54_11660 or sphd:HY78_18285 or mmar:MODMU_2453.
- Limonene + NADH + O2 + H+ -> (4S)-Limonene-1,2-epoxide + H2O + NAD in the cytosol. (S)-limonene,NADH:oxygen oxidoreductase (EC 1.14.13.107), encoded by mmal:CKJ54_11660 or sphd:HY78_18285 or mmar:MODMU_2453.
- NADH + O2 + H+ + (+)-Limonene -> H2O + NAD + Limonene oxide in the cytosol. Limonene 1,2-Monooxygenase (EC 1.14.13.107), encoded by mmal:CKJ54_11660 or sphd:HY78_18285 or mmar:MODMU_2453.
- NADPH + O2 + H+ + Limonene -> H2O + NADP + (4S)-Limonene-1,2-epoxide in the cytosol. (S)-limonene,NADPH:oxygen oxidoreductase (EC 1.14.13.107), encoded by mmal:CKJ54_11660 or sphd:HY78_18285 or mmar:MODMU_2453.
- (4S,7R)-4-Isopropenyl-7-methyl-2-oxo-oxepanone + H2O -> (3S)-6-Hydroxy-3-isopropenyl-heptanoate + H+ in the cytosol. 4-isopropenyl-7-methyloxepan-2-one lactonohydrolase (EC 3.1.1.83), encoded by cbw:RR42_s1723 or lmoi:VV02_08280 or lmoi:VV02_16325 or seq:SZO_15360.
- Perillaldehyde + H2O + NAD <-> Perillic acid + NADH + 2 H+ in the cytosol. Aldehyde:NAD+ oxidoreductase (EC 1.2.1.3), encoded by sar:SAR2013 or sud:ST398NM01_2164 or sud:ST398NM01_0181.